EMBL GEMs Leptotrichia goodfellowii DSM 19756, a genome-scale metabolic model of Leptotrichia goodfellowii DSM 19756: subsystems with one or two reactions
The model file names no subsystems; reactions are grouped by the subsystem or pathway that their identifiers have in BiGG, VMH, KEGG or MetaCyc, so a group may be only a fragment of its pathway.

1. R Propane 1 2 diol dehydratase
   (R)-Propane-1,2-diol → H2O + Propanal  (cytosol)
Subsystem: 1 2 Propanediol Catabolism

1. 4-Aminobutyraldehyde:NAD+ oxidoreductase, EC 1.2.1.3
   4-Aminobutanal + H2O + NADP+ → 4-Aminobutanoate + 2 H+ + NADPH  (cytosol)
   Genes: WP_026737629.1
Subsystem: Urea cycle and metabolism of amino groups

1. Acyl-CoA dehydrogenase (butanoyl-CoA), EC 1.3.99.2
   Crotonoyl-CoA + H+ + NADH → Butanoyl-CoA + NAD+  (cytosol)
   Genes: WP_026737340.1
Subsystem: Fatty Acid Degradation

1. [acyl-carrier-protein] phosphodiesterase, EC 3.1.4.14
   Acyl carrier protein + H2O → Apoprotein + H+ + Pantetheine 4'-phosphate  (cytosol)
   Genes: WP_006808007.1
Subsystem: Vitamins & Cofactor Biosynthesis

1. 4 amino 5 hydroxymethyl 2 methylpyrimidine synthetase
   5-amino-1-(5-phospho-D-ribosyl)imidazole + 2 H+ → 4-Amino-5-hydroxymethyl-2-methylpyrimidine + Glycolaldehyde + Phosphate  (cytosol)
Subsystem: Thiamine metabolism

1. Phosphoribosylaminoimidazole carboxylase, EC 4.1.1.21
   5-amino-1-(5-phospho-D-ribosyl)imidazole + CO2 ⇌ 5-amino-1-(5-phospho-D-ribosyl)imidazole-4-carboxylate + H+  (cytosol)
   Genes: WP_026737634.1
Subsystem: IMP Biosynthesis

1. Alcohol dehydrogenase  glycerol  NADP, EC 1.1.1.72
   D-Glyceraldehyde + H+ + NADPH → Glycerol + NADP+  (cytosol)
   Genes: WP_026738232.1
2. D-Glyceraldehyde dehydrogenase, EC 1.2.1.3
   D-Glyceraldehyde + H2O + NAD+ → (R)-Glycerate + 2 H+ + NADH  (cytosol)
   Genes: WP_026737629.1
Subsystem: Glycerolipid metabolism

1. FMNH2 dependent monooxygenase
   Reduced FMN + O2 + Taurine → Aminoacetaldehyde + FMN + H+ + H2O + Sulfite  (cytosol)
2. Aminoacetaldehyde oxidation
   Aminoacetaldehyde + H2O + NAD+ → Glycine + 2 H+ + NADH  (cytosol)
   Genes: WP_026737629.1
Subsystem: Sulfur metabolism

1. Allantoin transport in via proton symport
   Allantoin [extracellular space] + H+ [extracellular space] ⇌ Allantoin [cytosol] + H+ [cytosol]
   Genes: WP_026737174.1
Subsystem: Purine metabolism

1. Arginine/ornithine antiporter
   Ornithine [cytosol] + L-Arginine [extracellular space] ⇌ L-Arginine [cytosol] + Ornithine [extracellular space]
   Genes: WP_026737703.1
Subsystem: ARG transport

1. R R  butanediol dehydrogenase, EC 1.1.1.4
   NAD+ + R R 2 3 Butanediol ⇌ H+ + NADH + R Acetoin  (cytosol)
   Genes: WP_026737256.1
2. HCO3 equilibration reaction, EC 4.2.1.1
   CO2 + H2O ⇌ H+ + Bicarbonate  (cytosol)
   Genes: none (spontaneous)
Subsystem: Butanoate metabolism

1. Calcium transport via ABC system, EC 3.6.3.8
   ATP [cytosol] + H2O [cytosol] + Calcium [extracellular space] → ADP [cytosol] + Calcium [cytosol] + H+ [cytosol] + Phosphate [cytosol]
   Genes: WP_026737725.1
2. Thioredoxin reductase (NADPH), EC 1.8.1.9
   H+ + NADPH + Oxidized thioredoxin → NADP+ + Reduced thioredoxin  (cytosol)
   Genes: WP_006807431.1 or WP_026737335.1 or WP_026737470.1
Subsystem: Oxidative Phosphorylation

1. CHOLINE-SULFATASE-RXN, EC 3.1.6.6
   H2O + Choline sulfate → Choline + H+ + Sulfate  (cytosol)
   Genes: WP_026737849.1
Subsystem: Alternate Carbon and Nitrogen source, Amines and Polyamines Metabolism

1. 2-dehydro-3-deoxy-D-gluconate transport via proton symport, reversible
   2-Dehydro-3-deoxy-D-gluconate [extracellular space] + H+ [extracellular space] ⇌ 2-Dehydro-3-deoxy-D-gluconate [cytosol] + H+ [cytosol]
Subsystem: Secondary transporters

1. GTP cyclohydrolase II
   GTP + 3 H2O → Formate + 2 H+ + Diphosphate + 2 5 Diamino 6 hydroxy 4 5 phosphoribosylamino pyrimidine  (cytosol)
   Genes: WP_026738178.1
2. Diaminohydroxyphosphoribosylaminopyrimidine deaminase
   H+ + H2O + 2 5 Diamino 6 hydroxy 4 5 phosphoribosylamino pyrimidine → 5-Amino-6-(5'-phosphoribosylamino)uracil + Ammonium  (cytosol)
   Genes: WP_026738180.1
Subsystem: Riboflavin metabolism

1. Menaquinone:FAD oxidoreductase
   FADH2 + Menaquinone 8 → FAD + Menaquinol 8  (cytosol)
2. Ferredoxin NADPH linked hydrogenase
   2 H2 + NADP+ + Ferredoxin (oxidized form 4:2) ⇌ 3 H+ + NADPH + Ferredoxin (reduced form 4:2)  (cytosol)
Subsystem: Energy Metabolism

1. Galactose 1 phosphate uridylyltransferase, EC 2.7.7.64
   Alpha-D-Galactose 1-phosphate + H+ + UTP ⇌ Diphosphate + UDPgalactose  (cytosol)
   Genes: WP_026737114.1
Subsystem: Galactose metabolism

1. 4-aminobutyrate/glutamate antiport
   4-Aminobutanoate [cytosol] + L-Glutamate [extracellular space] ⇌ L-Glutamate [cytosol] + 4-Aminobutanoate [extracellular space]
Subsystem: Putative Transporters

1. D glutamate transport in via proton symport
   H+ [extracellular space] + D-Glutamate [extracellular space] → D-Glutamate [cytosol] + H+ [cytosol]
Subsystem: DGLU transport

1. Glycolate oxidase, EC 1.1.3.15
   Glycolate + O2 → Glyoxylate + Hydrogen peroxide  (cytosol)
2. Glyoxylate oxidase
   Glyoxylate + H2O + NAD+ → 2 H+ + NADH + Oxalate  (cytosol)
   Genes: WP_026737629.1
Subsystem: Glyoxylate and dicarboxylate metabolism

1. B-ketoacyl synthetase (n-C14:0), EC 2.3.1.41
   Acetyl-CoA + 17 H+ + 6 Malonyl-CoA + 12 NADPH → 6 CO2 + 7 CoA + 5 H2O + 12 NADP+ + Tetradecanoate (n-C14:0)  (cytosol)
   Genes: WP_006806547.1 and WP_026737768.1
Subsystem: Lipids

1. B-ketoacyl synthetase (palmitate, n-C16:0), EC 2.3.1.85
   Acetyl-CoA + 20 H+ + 7 Malonyl-CoA + 14 NADPH → 7 CO2 + 8 CoA + 6 H2O + Hexadecanoate (n-C16:0) + 14 NADP+  (cytosol)
   Genes: WP_006806547.1 and WP_026737768.1
Subsystem: Fatty acid elongation

1. Laminarinase (extracellular)
   14 H2O + Laminarin (n=30 repeat units, beta -1,3 glc) → 15 Laminaribiose  (extracellular space)
   Genes: WP_026738346.1
Subsystem: Laminarine Metabolism

1. Malate dehydrogenase, EC 1.1.1.37
   L-Malate + NAD+ ⇌ H+ + NADH + Oxaloacetate  (cytosol)
   Genes: WP_026737451.1
2. Succinyl-CoA synthetase (ADP-forming), EC 6.2.1.5
   ATP + CoA + Succinate ⇌ ADP + Phosphate + Succinyl-CoA  (cytosol)
Subsystem: Citric Acid Cycle

1. NAPRTase, EC 2.4.2.11
   H+ + Nicotinate + 5-Phospho-alpha-D-ribose 1-diphosphate → Nicotinate D-ribonucleotide + Diphosphate  (cytosol)
   Genes: WP_036056033.1
Subsystem: Nicotinate and nicotinamide metabolism

1. Purine nucleoside phosphorylase, EC 2.4.2.1
   Phosphate + N Ribosylnicotinamide C11H15N2O5 ⇌ H+ + Nicotinamide + Alpha-D-Ribose 1-phosphate  (cytosol)
   Genes: WP_026737727.1
2. NMN synthetase, EC 2.4.2.12
   H+ + Nicotinamide + 5-Phospho-alpha-D-ribose 1-diphosphate → NMN + Diphosphate  (cytosol)
   Genes: WP_026737290.1
Subsystem: NAD Metabolism

1. Nucleoside-triphosphatase (ATP), EC 3.6.4.9
   ATP + H2O → ADP + H+ + Phosphate  (cytosol)
   Genes: WP_026737482.1 or WP_026738119.1 or WP_036056096.1
2. ATP maintenance requirement, EC 3.6.1.15, 3.6.1.3, 3.6.1.5
   ATP + H2O → ADP + H+ + Phosphate  (cytosol)
   Genes: none (spontaneous)
Subsystem: Biomass and maintenance functions

1. NTRARz
   Nitrate + Reduced thioredoxin → H2O + Nitrite + Oxidized thioredoxin  (cytosol)
   Genes: WP_026737289.1
Subsystem: Nitrite metabolism

1. Rhamnosyltransferase (LPS O16 antigen biosynthesis)
   DTDP-L-rhamnose + Undecaprenyl diphospho N-acetyl-glucosamine → DTDP + H+ + Rhamanosyl-N-acetylglucosamyl-undecaprenyl diphosphate  (cytosol)
   Genes: WP_026738338.1
Subsystem: Arabinogalactan biosynthesis

1. Ornithine transacetylase, EC 2.3.1.35
   N2-Acetyl-L-ornithine + L-Glutamate ⇌ N-Acetyl-L-glutamate + Ornithine  (cytosol)
   Genes: WP_026737501.1
Subsystem: Amino Acid Metabolism

1. Pyruvate dehydrogenase (lipoamide), EC 1.2.4.1
   H+ + Pyruvate + Lipoamide → CO2 + S-Acetyldihydrolipoamide  (cytosol)
   Genes: WP_026738006.1
2. Pyruvate dehydrogenase (dihydrolipoamide) reversible, EC 2.3.1.12
   CoA + S-Acetyldihydrolipoamide ⇌ Acetyl-CoA + Dihydrolipoamide  (cytosol)
Subsystem: Gluconeogenesis

1. Pyruvate dehydrogenase (dihydrolipoamide dehydrogenase) reversible, EC 1.8.1.4
   NAD+ + Dihydrolipoamide → H+ + NADH + Lipoamide  (cytosol)
   Genes: WP_026738006.1
Subsystem: TCA cycle

1. Phosphopantothenate-cysteine ligase, EC 6.3.2.5
   D-4'-Phosphopantothenate + CTP + L-Cysteine → N-((R)-4-Phosphopantothenoyl)-L-cysteine + CDP + H+ + Phosphate  (cytosol)
Subsystem: Vitamins and Cofactor Biosynthesis

1. Phosphoribosylaminoimidazole synthetase, EC 6.3.3.1
   ATP + 2-(Formamido)-N1-(5-phospho-D-ribosyl)acetamidine → ADP + 5-amino-1-(5-phospho-D-ribosyl)imidazole + H+ + Phosphate  (cytosol)
Subsystem: Nucleotides and nucleic acids

1. Phosphoribosylpyrophosphate synthetase, EC 2.7.6.1
   ATP + Alpha-D-Ribose 5-phosphate ⇌ AMP + H+ + 5-Phospho-alpha-D-ribose 1-diphosphate  (cytosol)
   Genes: WP_026737223.1
Subsystem: Histidine metabolism

1. Pyridoxine oxidase, EC 1.4.3.5
   O2 + Pyridoxine → Hydrogen peroxide + Pyridoxal  (cytosol)
Subsystem: Vitamin B6 metabolism

1. Raffinose hydrolyzing enzyme, EC 3.2.1.26
   H2O + Raffinose → D-Fructose + Melibiose  (cytosol)
   Genes: WP_026737683.1 or WP_026738282.1
Subsystem: Raffinose Metabolism

1. RBK Dr, EC 2.7.1.16, 2.7.1.47
   ATP + D-Ribulose → ADP + H+ + D-Ribulose 5-phosphate  (cytosol)
Subsystem: Pentose and glucuronate interconversions

1. Sucrose phosphate synthase, EC 2.4.1.14
   D-Fructose 6-phosphate + UDPglucose → H+ + Sucrose 6-phosphate + UDP  (cytosol)
   Genes: WP_036056229.1
2. Sucrose-phosphate phosphatase, EC 3.1.3.24
   H2O + Sucrose 6-phosphate → Phosphate + Sucrose  (cytosol)
Subsystem: Glycogen and sucrose metabolism

1. Serine-pyruvate aminotransferase, EC 2.6.1.51
   Pyruvate + L-Serine ⇌ L-Alanine + Hydroxypyruvate  (cytosol)
   Genes: WP_026737392.1
Subsystem: Alanine, aspartate and glutamate metabolism

1. Succinyl-coA reductase (NADPH), EC 1.2.1.76
   H+ + NADPH + Succinyl-CoA ⇌ CoA + NADP+ + Succinic semialdehyde  (cytosol)
   Genes: WP_026737391.1
Subsystem: Oxidoreduction of electron transfer metabolites

1. Succinate:fumarate antiporter
   Succinate [cytosol] + Fumarate [extracellular space] ⇌ Fumarate [cytosol] + Succinate [extracellular space]
Subsystem: FUM transport

1. DTDP-4-dehydrorhamnose reductase, EC 1.1.1.133
   DTDP-L-rhamnose + NADP+ ⇌ DTDP-4-dehydro-6-deoxy-L-mannose + H+ + NADPH  (cytosol)
   Genes: WP_026738348.1
Subsystem: Lipopolysaccharide biosynthesis

1. Hydrogen peroxide reductase (thioredoxin), EC 1.11.1.16
   Hydrogen peroxide + Reduced thioredoxin → 2 H2O + Oxidized thioredoxin  (cytosol)
   Genes: (WP_026737289.1 and WP_026737470.1) or (WP_026737483.1 and WP_026738213.1)
Subsystem: Cofactor and Prosthetic Group Metabolism

1. L-threonine transport via ABC system
   ATP [cytosol] + H2O [cytosol] + L-Threonine [extracellular space] → ADP [cytosol] + H+ [cytosol] + Phosphate [cytosol] + L-Threonine [cytosol]
   Genes: WP_006807871.1 and WP_026737997.1 and WP_026737999.1 and WP_026738000.1 and WP_051411775.1
Subsystem: ATP-driven transport

1. TMDSf, EC 2.1.1.45
   DUMP + Reduced FMN + 5,10-Methylenetetrahydrofolate → DTMP + FMN + 5,6,7,8-Tetrahydrofolate  (cytosol)
Subsystem: Nucleotide interconversion

1. Tryptophan transaminase, EC 2.6.1.27
   2-Oxoglutarate + L-Tryptophan ⇌ L-Glutamate + Indolepyruvate  (cytosol)
   Genes: WP_006806754.1
Subsystem: Tryptophan metabolism

1. Toluene monooxygenase  pWW0, EC 1.14.13, 1.14.13.
   H+ + NADH + O2 + Toluene → H2O + NAD+ + Benzyl alcohol  (cytosol)
Subsystem: Aromatic Compounds Degradation, Toluene Pathway